One subsystem of AB141P03Balanced (celawson87/reverseEcology), a genome-scale metabolic model of an organism or community that the file does not name: 3 reactions and 3 genes.

- H2O + 4-Imidazolone-5-propanoate => N-Formimino-L-glutamate in the cytoplasm. 4-imidazolone-5-propanoate amidohydrolase (EC 3.5.2.7), encoded by kb|g.236179.CDS.141.
- H2O + N-Formimino-L-glutamate => L-Glutamate + Formamide in the cytoplasm. N-Formimino-L-glutamate formiminohydrolase (EC 3.5.3.8), encoded by kb|g.236179.CDS.143.
- L-Histidine => NH3 + Urocanate in the cytoplasm. L-Histidine ammonia-lyase (EC 4.3.1.3), encoded by kb|g.236179.CDS.142.

Genes: kb|g.236179.CDS.141, kb|g.236179.CDS.143, kb|g.236179.CDS.142

Subsystem: Histidine Degradation